Lu2019 - Genome scale metabolic model for Saccharomyces cerevisiae - yeastGEM8.5.0 (BioModels BIOMD0000001063): Transport reactions (part 3 of 11)
Organism: Saccharomyces cerevisiae
1441 reactions and 267 genes.
The model assigns no subsystems; reactions are grouped by the KEGG pathway of their KEGG reaction, so a group may be only a fragment of its pathway.

300. phosphatidyl-L-serine (1-18:1, 2-16:1) [endoplasmic reticulum membrane] SLIME rxn (r_3982)
   phosphatidyl-L-serine (1-18:1, 2-16:1) [endoplasmic reticulum membrane] → 0.760002 phosphatidyl-L-serine backbone [endoplasmic reticulum membrane] + 0.254413 C16:1 chain [cytoplasm] + 0.282467 C18:1 chain [cytoplasm]
   Note: pseudo-reaction part of the SLIMEr formalism (PR #112); units in mg/gDWh

301. phosphatidyl-L-serine (1-16:0, 2-18:1) [endoplasmic reticulum membrane] SLIME rxn (r_3983)
   phosphatidyl-L-serine (1-16:0, 2-18:1) [endoplasmic reticulum membrane] → 0.762018 phosphatidyl-L-serine backbone [endoplasmic reticulum membrane] + 0.256429 C16:0 chain [cytoplasm] + 0.282467 C18:1 chain [cytoplasm]
   Note: pseudo-reaction part of the SLIMEr formalism (PR #112); units in mg/gDWh

302. phosphatidyl-L-serine (1-16:1, 2-18:1) [endoplasmic reticulum membrane] SLIME rxn (r_3984)
   phosphatidyl-L-serine (1-16:1, 2-18:1) [endoplasmic reticulum membrane] → 0.760002 phosphatidyl-L-serine backbone [endoplasmic reticulum membrane] + 0.254413 C16:1 chain [cytoplasm] + 0.282467 C18:1 chain [cytoplasm]
   Note: pseudo-reaction part of the SLIMEr formalism (PR #112); units in mg/gDWh

303. phosphatidyl-L-serine (1-18:0, 2-18:1) [endoplasmic reticulum membrane] SLIME rxn (r_3985)
   phosphatidyl-L-serine (1-18:0, 2-18:1) [endoplasmic reticulum membrane] → 0.790072 phosphatidyl-L-serine backbone [endoplasmic reticulum membrane] + 0.284483 C18:0 chain [cytoplasm] + 0.282467 C18:1 chain [cytoplasm]
   Note: pseudo-reaction part of the SLIMEr formalism (PR #112); units in mg/gDWh

304. phosphatidyl-L-serine (1-18:1, 2-18:1) [endoplasmic reticulum membrane] SLIME rxn (r_3986)
   phosphatidyl-L-serine (1-18:1, 2-18:1) [endoplasmic reticulum membrane] → 0.788056 phosphatidyl-L-serine backbone [endoplasmic reticulum membrane] + 0.564934 C18:1 chain [cytoplasm]
   Note: pseudo-reaction part of the SLIMEr formalism (PR #112); units in mg/gDWh

305. phosphatidylcholine (1-16:0, 2-16:1) [endoplasmic reticulum membrane] SLIME rxn (r_3988)
   phosphatidylcholine (1-16:0, 2-16:1) [endoplasmic reticulum membrane] → 0.732035 phosphatidylcholine backbone [endoplasmic reticulum membrane] + 0.256429 C16:0 chain [cytoplasm] + 0.254413 C16:1 chain [cytoplasm]
   Note: pseudo-reaction part of the SLIMEr formalism (PR #112); units in mg/gDWh

306. phosphatidylcholine transport, ER membrane-cytoplasm (r_3996)
   phosphatidylcholine backbone [endoplasmic reticulum membrane] ⇌ phosphatidylcholine backbone [cytoplasm]
   Note: pseudo-reaction part of the SLIMEr formalism (PR #112); units in mg/gDWh

307. phosphatidylcholine (1-16:1, 2-16:1) [endoplasmic reticulum membrane] SLIME rxn (r_3989)
   phosphatidylcholine (1-16:1, 2-16:1) [endoplasmic reticulum membrane] → 0.730019 phosphatidylcholine backbone [endoplasmic reticulum membrane] + 0.508826 C16:1 chain [cytoplasm]
   Note: pseudo-reaction part of the SLIMEr formalism (PR #112); units in mg/gDWh

308. phosphatidylcholine (1-18:0, 2-16:1) [endoplasmic reticulum membrane] SLIME rxn (r_3990)
   phosphatidylcholine (1-18:0, 2-16:1) [endoplasmic reticulum membrane] → 0.744089 phosphatidylcholine backbone [endoplasmic reticulum membrane] + 0.254413 C16:1 chain [cytoplasm] + 0.284483 C18:0 chain [cytoplasm]
   Note: pseudo-reaction part of the SLIMEr formalism (PR #112); units in mg/gDWh

309. phosphatidylcholine (1-18:1, 2-16:1) [endoplasmic reticulum membrane] SLIME rxn (r_3991)
   phosphatidylcholine (1-18:1, 2-16:1) [endoplasmic reticulum membrane] → 0.742074 phosphatidylcholine backbone [endoplasmic reticulum membrane] + 0.254413 C16:1 chain [cytoplasm] + 0.282467 C18:1 chain [cytoplasm]
   Note: pseudo-reaction part of the SLIMEr formalism (PR #112); units in mg/gDWh

310. phosphatidylcholine (1-16:0, 2-18:1) [endoplasmic reticulum membrane] SLIME rxn (r_3992)
   phosphatidylcholine (1-16:0, 2-18:1) [endoplasmic reticulum membrane] → 0.760089 phosphatidylcholine backbone [endoplasmic reticulum membrane] + 0.256429 C16:0 chain [cytoplasm] + 0.282467 C18:1 chain [cytoplasm]
   Note: pseudo-reaction part of the SLIMEr formalism (PR #112); units in mg/gDWh

311. phosphatidylcholine (1-16:1, 2-18:1) [endoplasmic reticulum membrane] SLIME rxn (r_3993)
   phosphatidylcholine (1-16:1, 2-18:1) [endoplasmic reticulum membrane] → 0.758073 phosphatidylcholine backbone [endoplasmic reticulum membrane] + 0.254413 C16:1 chain [cytoplasm] + 0.282467 C18:1 chain [cytoplasm]
   Note: pseudo-reaction part of the SLIMEr formalism (PR #112); units in mg/gDWh

312. phosphatidylcholine (1-18:0, 2-18:1) [endoplasmic reticulum membrane] SLIME rxn (r_3994)
   phosphatidylcholine (1-18:0, 2-18:1) [endoplasmic reticulum membrane] → 0.772143 phosphatidylcholine backbone [endoplasmic reticulum membrane] + 0.284483 C18:0 chain [cytoplasm] + 0.282467 C18:1 chain [cytoplasm]
   Note: pseudo-reaction part of the SLIMEr formalism (PR #112); units in mg/gDWh

313. phosphatidylcholine (1-18:1, 2-18:1) [endoplasmic reticulum membrane] SLIME rxn (r_3995)
   phosphatidylcholine (1-18:1, 2-18:1) [endoplasmic reticulum membrane] → 0.770127 phosphatidylcholine backbone [endoplasmic reticulum membrane] + 0.564934 C18:1 chain [cytoplasm]
   Note: pseudo-reaction part of the SLIMEr formalism (PR #112); units in mg/gDWh

314. triglyceride (1-16:0, 2-16:1, 3-16:0) [endoplasmic reticulum membrane] SLIME rxn (r_4006)
   triglyceride (1-16:0, 2-16:1, 3-16:0) [endoplasmic reticulum membrane] → 0.80532 triglyceride backbone [endoplasmic reticulum membrane] + 0.512858 C16:0 chain [cytoplasm] + 0.254413 C16:1 chain [cytoplasm]
   Note: pseudo-reaction part of the SLIMEr formalism (PR #112); units in mg/gDWh

315. triglyceride transport, ER membrane-cytoplasm (r_4038)
   triglyceride backbone [endoplasmic reticulum membrane] ⇌ triglyceride backbone [cytoplasm]
   Note: pseudo-reaction part of the SLIMEr formalism (PR #112); units in mg/gDWh

316. triglyceride (1-16:0, 2-18:1, 3-16:0) [endoplasmic reticulum membrane] SLIME rxn (r_4007)
   triglyceride (1-16:0, 2-18:1, 3-16:0) [endoplasmic reticulum membrane] → 0.833373 triglyceride backbone [endoplasmic reticulum membrane] + 0.512858 C16:0 chain [cytoplasm] + 0.282467 C18:1 chain [cytoplasm]
   Note: pseudo-reaction part of the SLIMEr formalism (PR #112); units in mg/gDWh

317. triglyceride (1-16:1, 2-16:1, 3-16:0) [endoplasmic reticulum membrane] SLIME rxn (r_4008)
   triglyceride (1-16:1, 2-16:1, 3-16:0) [endoplasmic reticulum membrane] → 0.803304 triglyceride backbone [endoplasmic reticulum membrane] + 0.256429 C16:0 chain [cytoplasm] + 0.508826 C16:1 chain [cytoplasm]
   Note: pseudo-reaction part of the SLIMEr formalism (PR #112); units in mg/gDWh

318. triglyceride (1-16:1, 2-18:1, 3-16:0) [endoplasmic reticulum membrane] SLIME rxn (r_4009)
   triglyceride (1-16:1, 2-18:1, 3-16:0) [endoplasmic reticulum membrane] → 0.831358 triglyceride backbone [endoplasmic reticulum membrane] + 0.256429 C16:0 chain [cytoplasm] + 0.254413 C16:1 chain [cytoplasm] + 0.282467 C18:1 chain [cytoplasm]
   Note: pseudo-reaction part of the SLIMEr formalism (PR #112); units in mg/gDWh

319. triglyceride (1-18:0, 2-16:1, 3-16:0) [endoplasmic reticulum membrane] SLIME rxn (r_4010)
   triglyceride (1-18:0, 2-16:1, 3-16:0) [endoplasmic reticulum membrane] → 0.833373 triglyceride backbone [endoplasmic reticulum membrane] + 0.256429 C16:0 chain [cytoplasm] + 0.254413 C16:1 chain [cytoplasm] + 0.284483 C18:0 chain [cytoplasm]
   Note: pseudo-reaction part of the SLIMEr formalism (PR #112); units in mg/gDWh

320. triglyceride (1-18:0, 2-18:1, 3-16:0) [endoplasmic reticulum membrane] SLIME rxn (r_4011)
   triglyceride (1-18:0, 2-18:1, 3-16:0) [endoplasmic reticulum membrane] → 0.861427 triglyceride backbone [endoplasmic reticulum membrane] + 0.256429 C16:0 chain [cytoplasm] + 0.284483 C18:0 chain [cytoplasm] + 0.282467 C18:1 chain [cytoplasm]
   Note: pseudo-reaction part of the SLIMEr formalism (PR #112); units in mg/gDWh

321. triglyceride (1-18:1, 2-16:1, 3-16:0) [endoplasmic reticulum membrane] SLIME rxn (r_4012)
   triglyceride (1-18:1, 2-16:1, 3-16:0) [endoplasmic reticulum membrane] → 0.831358 triglyceride backbone [endoplasmic reticulum membrane] + 0.256429 C16:0 chain [cytoplasm] + 0.254413 C16:1 chain [cytoplasm] + 0.282467 C18:1 chain [cytoplasm]
   Note: pseudo-reaction part of the SLIMEr formalism (PR #112); units in mg/gDWh

322. triglyceride (1-18:1, 2-18:1, 3-16:0) [endoplasmic reticulum membrane] SLIME rxn (r_4013)
   triglyceride (1-18:1, 2-18:1, 3-16:0) [endoplasmic reticulum membrane] → 0.859411 triglyceride backbone [endoplasmic reticulum membrane] + 0.256429 C16:0 chain [cytoplasm] + 0.564934 C18:1 chain [cytoplasm]
   Note: pseudo-reaction part of the SLIMEr formalism (PR #112); units in mg/gDWh

323. triglyceride (1-16:0, 2-16:1, 3-16:1) [endoplasmic reticulum membrane] SLIME rxn (r_4014)
   triglyceride (1-16:0, 2-16:1, 3-16:1) [endoplasmic reticulum membrane] → 0.803304 triglyceride backbone [endoplasmic reticulum membrane] + 0.256429 C16:0 chain [cytoplasm] + 0.508826 C16:1 chain [cytoplasm]
   Note: pseudo-reaction part of the SLIMEr formalism (PR #112); units in mg/gDWh

324. triglyceride (1-16:0, 2-18:1, 3-16:1) [endoplasmic reticulum membrane] SLIME rxn (r_4015)
   triglyceride (1-16:0, 2-18:1, 3-16:1) [endoplasmic reticulum membrane] → 0.831358 triglyceride backbone [endoplasmic reticulum membrane] + 0.256429 C16:0 chain [cytoplasm] + 0.254413 C16:1 chain [cytoplasm] + 0.282467 C18:1 chain [cytoplasm]
   Note: pseudo-reaction part of the SLIMEr formalism (PR #112); units in mg/gDWh

325. triglyceride (1-16:1, 2-16:1, 3-16:1) [endoplasmic reticulum membrane] SLIME rxn (r_4016)
   triglyceride (1-16:1, 2-16:1, 3-16:1) [endoplasmic reticulum membrane] → 0.801288 triglyceride backbone [endoplasmic reticulum membrane] + 0.763239 C16:1 chain [cytoplasm]
   Note: pseudo-reaction part of the SLIMEr formalism (PR #112); units in mg/gDWh

326. triglyceride (1-16:1, 2-18:1, 3-16:1) [endoplasmic reticulum membrane] SLIME rxn (r_4017)
   triglyceride (1-16:1, 2-18:1, 3-16:1) [endoplasmic reticulum membrane] → 0.829342 triglyceride backbone [endoplasmic reticulum membrane] + 0.508826 C16:1 chain [cytoplasm] + 0.282467 C18:1 chain [cytoplasm]
   Note: pseudo-reaction part of the SLIMEr formalism (PR #112); units in mg/gDWh

327. triglyceride (1-18:0, 2-16:1, 3-16:1) [endoplasmic reticulum membrane] SLIME rxn (r_4018)
   triglyceride (1-18:0, 2-16:1, 3-16:1) [endoplasmic reticulum membrane] → 0.831358 triglyceride backbone [endoplasmic reticulum membrane] + 0.508826 C16:1 chain [cytoplasm] + 0.284483 C18:0 chain [cytoplasm]
   Note: pseudo-reaction part of the SLIMEr formalism (PR #112); units in mg/gDWh

328. triglyceride (1-18:0, 2-18:1, 3-16:1) [endoplasmic reticulum membrane] SLIME rxn (r_4019)
   triglyceride (1-18:0, 2-18:1, 3-16:1) [endoplasmic reticulum membrane] → 0.859411 triglyceride backbone [endoplasmic reticulum membrane] + 0.254413 C16:1 chain [cytoplasm] + 0.284483 C18:0 chain [cytoplasm] + 0.282467 C18:1 chain [cytoplasm]
   Note: pseudo-reaction part of the SLIMEr formalism (PR #112); units in mg/gDWh

329. triglyceride (1-18:1, 2-16:1, 3-16:1) [endoplasmic reticulum membrane] SLIME rxn (r_4020)
   triglyceride (1-18:1, 2-16:1, 3-16:1) [endoplasmic reticulum membrane] → 0.829342 triglyceride backbone [endoplasmic reticulum membrane] + 0.508826 C16:1 chain [cytoplasm] + 0.282467 C18:1 chain [cytoplasm]
   Note: pseudo-reaction part of the SLIMEr formalism (PR #112); units in mg/gDWh

330. triglyceride (1-18:1, 2-18:1, 3-16:1) [endoplasmic reticulum membrane] SLIME rxn (r_4021)
   triglyceride (1-18:1, 2-18:1, 3-16:1) [endoplasmic reticulum membrane] → 0.857395 triglyceride backbone [endoplasmic reticulum membrane] + 0.254413 C16:1 chain [cytoplasm] + 0.564934 C18:1 chain [cytoplasm]
   Note: pseudo-reaction part of the SLIMEr formalism (PR #112); units in mg/gDWh

331. triglyceride (1-16:0, 2-16:1, 3-18:0) [endoplasmic reticulum membrane] SLIME rxn (r_4022)
   triglyceride (1-16:0, 2-16:1, 3-18:0) [endoplasmic reticulum membrane] → 0.833373 triglyceride backbone [endoplasmic reticulum membrane] + 0.256429 C16:0 chain [cytoplasm] + 0.254413 C16:1 chain [cytoplasm] + 0.284483 C18:0 chain [cytoplasm]
   Note: pseudo-reaction part of the SLIMEr formalism (PR #112); units in mg/gDWh

332. triglyceride (1-16:0, 2-18:1, 3-18:0) [endoplasmic reticulum membrane] SLIME rxn (r_4023)
   triglyceride (1-16:0, 2-18:1, 3-18:0) [endoplasmic reticulum membrane] → 0.861427 triglyceride backbone [endoplasmic reticulum membrane] + 0.256429 C16:0 chain [cytoplasm] + 0.284483 C18:0 chain [cytoplasm] + 0.282467 C18:1 chain [cytoplasm]
   Note: pseudo-reaction part of the SLIMEr formalism (PR #112); units in mg/gDWh

333. triglyceride (1-16:1, 2-16:1, 3-18:0) [endoplasmic reticulum membrane] SLIME rxn (r_4024)
   triglyceride (1-16:1, 2-16:1, 3-18:0) [endoplasmic reticulum membrane] → 0.831358 triglyceride backbone [endoplasmic reticulum membrane] + 0.508826 C16:1 chain [cytoplasm] + 0.284483 C18:0 chain [cytoplasm]
   Note: pseudo-reaction part of the SLIMEr formalism (PR #112); units in mg/gDWh

334. triglyceride (1-16:1, 2-18:1, 3-18:0) [endoplasmic reticulum membrane] SLIME rxn (r_4025)
   triglyceride (1-16:1, 2-18:1, 3-18:0) [endoplasmic reticulum membrane] → 0.859411 triglyceride backbone [endoplasmic reticulum membrane] + 0.254413 C16:1 chain [cytoplasm] + 0.284483 C18:0 chain [cytoplasm] + 0.282467 C18:1 chain [cytoplasm]
   Note: pseudo-reaction part of the SLIMEr formalism (PR #112); units in mg/gDWh

335. triglyceride (1-18:0, 2-16:1, 3-18:0) [endoplasmic reticulum membrane] SLIME rxn (r_4026)
   triglyceride (1-18:0, 2-16:1, 3-18:0) [endoplasmic reticulum membrane] → 0.861427 triglyceride backbone [endoplasmic reticulum membrane] + 0.254413 C16:1 chain [cytoplasm] + 0.568965 C18:0 chain [cytoplasm]
   Note: pseudo-reaction part of the SLIMEr formalism (PR #112); units in mg/gDWh

336. triglyceride (1-18:0, 2-18:1, 3-18:0) [endoplasmic reticulum membrane] SLIME rxn (r_4027)
   triglyceride (1-18:0, 2-18:1, 3-18:0) [endoplasmic reticulum membrane] → 0.889481 triglyceride backbone [endoplasmic reticulum membrane] + 0.568965 C18:0 chain [cytoplasm] + 0.282467 C18:1 chain [cytoplasm]
   Note: pseudo-reaction part of the SLIMEr formalism (PR #112); units in mg/gDWh

337. triglyceride (1-18:1, 2-16:1, 3-18:0) [endoplasmic reticulum membrane] SLIME rxn (r_4028)
   triglyceride (1-18:1, 2-16:1, 3-18:0) [endoplasmic reticulum membrane] → 0.859411 triglyceride backbone [endoplasmic reticulum membrane] + 0.254413 C16:1 chain [cytoplasm] + 0.284483 C18:0 chain [cytoplasm] + 0.282467 C18:1 chain [cytoplasm]
   Note: pseudo-reaction part of the SLIMEr formalism (PR #112); units in mg/gDWh

338. triglyceride (1-18:1, 2-18:1, 3-18:0) [endoplasmic reticulum membrane] SLIME rxn (r_4029)
   triglyceride (1-18:1, 2-18:1, 3-18:0) [endoplasmic reticulum membrane] → 0.887465 triglyceride backbone [endoplasmic reticulum membrane] + 0.284483 C18:0 chain [cytoplasm] + 0.564934 C18:1 chain [cytoplasm]
   Note: pseudo-reaction part of the SLIMEr formalism (PR #112); units in mg/gDWh

339. triglyceride (1-16:0, 2-16:1, 3-18:1) [endoplasmic reticulum membrane] SLIME rxn (r_4030)
   triglyceride (1-16:0, 2-16:1, 3-18:1) [endoplasmic reticulum membrane] → 0.831358 triglyceride backbone [endoplasmic reticulum membrane] + 0.256429 C16:0 chain [cytoplasm] + 0.254413 C16:1 chain [cytoplasm] + 0.282467 C18:1 chain [cytoplasm]
   Note: pseudo-reaction part of the SLIMEr formalism (PR #112); units in mg/gDWh

340. triglyceride (1-16:0, 2-18:1, 3-18:1) [endoplasmic reticulum membrane] SLIME rxn (r_4031)
   triglyceride (1-16:0, 2-18:1, 3-18:1) [endoplasmic reticulum membrane] → 0.859411 triglyceride backbone [endoplasmic reticulum membrane] + 0.256429 C16:0 chain [cytoplasm] + 0.564934 C18:1 chain [cytoplasm]
   Note: pseudo-reaction part of the SLIMEr formalism (PR #112); units in mg/gDWh

341. triglyceride (1-16:1, 2-16:1, 3-18:1) [endoplasmic reticulum membrane] SLIME rxn (r_4032)
   triglyceride (1-16:1, 2-16:1, 3-18:1) [endoplasmic reticulum membrane] → 0.829342 triglyceride backbone [endoplasmic reticulum membrane] + 0.508826 C16:1 chain [cytoplasm] + 0.282467 C18:1 chain [cytoplasm]
   Note: pseudo-reaction part of the SLIMEr formalism (PR #112); units in mg/gDWh

342. triglyceride (1-16:1, 2-18:1, 3-18:1) [endoplasmic reticulum membrane] SLIME rxn (r_4033)
   triglyceride (1-16:1, 2-18:1, 3-18:1) [endoplasmic reticulum membrane] → 0.857395 triglyceride backbone [endoplasmic reticulum membrane] + 0.254413 C16:1 chain [cytoplasm] + 0.564934 C18:1 chain [cytoplasm]
   Note: pseudo-reaction part of the SLIMEr formalism (PR #112); units in mg/gDWh

343. triglyceride (1-18:0, 2-16:1, 3-18:1) [endoplasmic reticulum membrane] SLIME rxn (r_4034)
   triglyceride (1-18:0, 2-16:1, 3-18:1) [endoplasmic reticulum membrane] → 0.859411 triglyceride backbone [endoplasmic reticulum membrane] + 0.254413 C16:1 chain [cytoplasm] + 0.284483 C18:0 chain [cytoplasm] + 0.282467 C18:1 chain [cytoplasm]
   Note: pseudo-reaction part of the SLIMEr formalism (PR #112); units in mg/gDWh

344. triglyceride (1-18:0, 2-18:1, 3-18:1) [endoplasmic reticulum membrane] SLIME rxn (r_4035)
   triglyceride (1-18:0, 2-18:1, 3-18:1) [endoplasmic reticulum membrane] → 0.887465 triglyceride backbone [endoplasmic reticulum membrane] + 0.284483 C18:0 chain [cytoplasm] + 0.564934 C18:1 chain [cytoplasm]
   Note: pseudo-reaction part of the SLIMEr formalism (PR #112); units in mg/gDWh

345. triglyceride (1-18:1, 2-16:1, 3-18:1) [endoplasmic reticulum membrane] SLIME rxn (r_4036)
   triglyceride (1-18:1, 2-16:1, 3-18:1) [endoplasmic reticulum membrane] → 0.857395 triglyceride backbone [endoplasmic reticulum membrane] + 0.254413 C16:1 chain [cytoplasm] + 0.564934 C18:1 chain [cytoplasm]
   Note: pseudo-reaction part of the SLIMEr formalism (PR #112); units in mg/gDWh

346. triglyceride (1-18:1, 2-18:1, 3-18:1) [endoplasmic reticulum membrane] SLIME rxn (r_4037)
   triglyceride (1-18:1, 2-18:1, 3-18:1) [endoplasmic reticulum membrane] → 0.885449 triglyceride backbone [endoplasmic reticulum membrane] + 0.8474 C18:1 chain [cytoplasm]
   Note: pseudo-reaction part of the SLIMEr formalism (PR #112); units in mg/gDWh

347. (1->3)-beta-D-glucan transport (r_1543)
   (1->3)-beta-D-glucan [cell envelope] ⇌ (1->3)-beta-D-glucan [cytoplasm]

348. 1D-myo-inositol 1,3,4,5,6-pentakisphosphate diffusion (r_1560)
   myo-inositol 1,3,4,5,6-pentakisphosphate [cytoplasm] ⇌ myo-inositol 1,3,4,5,6-pentakisphosphate [nucleus]

349. 1D-myo-inositol 1-phosphate transport (r_1562)
   1D-myo-inositol 1-phosphate [endoplasmic reticulum] ⇌ 1D-myo-inositol 1-phosphate [cytoplasm]

350. 2-dehydro-3-deoxy-D-arabino-heptonate7-phohsphate transport (r_1567)
   7-phospho-2-dehydro-3-deoxy-D-arabino-heptonic acid [cytoplasm] ⇌ 7-phospho-2-dehydro-3-deoxy-D-arabino-heptonic acid [mitochondrion]

351. 2-dehydropantoate transport (r_1568)
   2-dehydropantoate [cytoplasm] ⇌ 2-dehydropantoate [mitochondrion]

352. 2-isopropylmalate transport (r_1573)
   2-isopropylmalate [cytoplasm] ⇌ 2-isopropylmalate [extracellular]

353. 2-isopropylmalate transport (r_1574)
   2-isopropylmalate [cytoplasm] ⇌ 2-isopropylmalate [mitochondrion]
   Genes: OAC1

354. 2-methyl-1-butanol transport (r_1575)
   2-methylbutanol [cytoplasm] ⇌ 2-methylbutanol [extracellular]

355. 2-methyl-1-butanol transport (r_1576)
   2-methylbutanol [cytoplasm] ⇌ 2-methylbutanol [mitochondrion]

356. 2-methylbutanal transport (r_1578)
   2-methylbutanal [cytoplasm] ⇌ 2-methylbutanal [extracellular]

357. 2-methylbutanal transport (r_1579)
   2-methylbutanal [cytoplasm] ⇌ 2-methylbutanal [mitochondrion]

358. 2-methylpropanal transport (r_1582)
   isobutyraldehyde [cytoplasm] ⇌ isobutyraldehyde [extracellular]

359. 2-methylpropanal transport (r_1583)
   isobutyraldehyde [cytoplasm] ⇌ isobutyraldehyde [mitochondrion]

360. 2-oxobutanoate transporter (r_1585)
   2-oxobutanoate [cytoplasm] ⇌ 2-oxobutanoate [mitochondrion]

361. 2-phenylethanol transport (r_1590)
   2-phenylethanol [extracellular] ⇌ 2-phenylethanol [cytoplasm]

362. 2-phenylethanol transport (r_1591)
   2-phenylethanol [mitochondrion] ⇌ 2-phenylethanol [cytoplasm]

363. 3-carboxy-4-methyl-2-oxopentanoate transport (r_1595)
   (2S)-2-isopropyl-3-oxosuccinate [cytoplasm] ⇌ (2S)-2-isopropyl-3-oxosuccinate [mitochondrion]

364. 3-methyl-oxopentanoate trasport (r_1597)
   (S)-3-methyl-2-oxopentanoate [extracellular] ⇌ (S)-3-methyl-2-oxopentanoate [cytoplasm]

365. 3-methyl-2-oxopentanoate transport (r_1596)
   (S)-3-methyl-2-oxopentanoate [cytoplasm] ⇌ (S)-3-methyl-2-oxopentanoate [mitochondrion]

366. 3-methylbutanal transport (r_1599)
   3-methylbutanal [cytoplasm] ⇌ 3-methylbutanal [extracellular]
   Note: MetaNetX ID curated (PR #220)

367. 3-methylbutanal transport (r_1600)
   3-methylbutanal [cytoplasm] ⇌ 3-methylbutanal [mitochondrion]
   Note: MetaNetX ID curated (PR #220)

368. 3-octaprenyl-4-hydroxybenzoate transport (r_1601)
   3-hexaprenyl-4-hydroxybenzoic acid [cytoplasm] ⇌ 3-hexaprenyl-4-hydroxybenzoic acid [mitochondrion]

369. 4-aminobenzoate transport (r_1605)
   4-aminobenzoate [cytoplasm] ⇌ 4-aminobenzoate [extracellular]

370. 4-aminobenzoate transport (r_1606)
   4-aminobenzoate [cytoplasm] ⇌ 4-aminobenzoate [mitochondrion]

371. 4-hydroxy-2-oxoglutarate transport (r_1609)
   4-hydroxy-2-oxoglutarate [cytoplasm] ⇌ 4-hydroxy-2-oxoglutarate [mitochondrion]

372. 4-hydroxy-2-oxoglutarate transport (r_1610)
   4-hydroxy-2-oxoglutarate [cytoplasm] ⇌ 4-hydroxy-2-oxoglutarate [peroxisome]

373. 4-hydroxybenzoate transport (r_1611)
   4-hydroxybenzoate [cytoplasm] ⇌ 4-hydroxybenzoate [mitochondrion]

374. 7,8-diaminononanoate transport (r_1628)
   7,8-diaminononanoate [extracellular] ⇌ 7,8-diaminononanoate [cytoplasm]

375. acetaldehyde transport (r_1632)
   acetaldehyde [mitochondrion] ⇌ acetaldehyde [cytoplasm]

376. acetaldehyde transport (r_1633)
   acetaldehyde [extracellular] ⇌ acetaldehyde [cytoplasm]

377. acetate transport (r_1635)
   acetate [cytoplasm] ⇌ acetate [nucleus]

378. acetyl-CoA transport (r_1637)
   acetyl-CoA [cytoplasm] ⇌ acetyl-CoA [nucleus]

379. acetylcarnitine transport (r_1638)
   O-acetylcarnitine [peroxisome] → O-acetylcarnitine [cytoplasm]

380. ADP transport (r_1644)
   ADP [cytoplasm] ⇌ ADP [nucleus]

381. ADP transport (r_1645)
   ADP [cytoplasm] ⇌ ADP [endoplasmic reticulum]

382. AMP transport (r_1656)
   AMP [nucleus] ⇌ AMP [cytoplasm]

383. ATP diffusion (r_1660)
   ATP [cytoplasm] ⇌ ATP [nucleus]

384. ATP transport (r_1661)
   ATP [cytoplasm] ⇌ ATP [endoplasmic reticulum]

385. bicarbonate transport (r_1669)
   bicarbonate [cytoplasm] ⇌ bicarbonate [nucleus]

386. CDP transport (r_1675)
   CDP [cytoplasm] ⇌ CDP [nucleus]

387. ceramide transport (r_1676)
   ceramide-1 (C24) [Golgi] ⇌ ceramide-1 (C24) [endoplasmic reticulum]

388. ceramide transport (r_1677)
   ceramide-2 (C24) [Golgi] ⇌ ceramide-2 (C24) [endoplasmic reticulum]

389. ceramide transport (r_1678)
   ceramide-4 (C24) [Golgi] ⇌ ceramide-4 (C24) [endoplasmic reticulum]

390. ceramide transport (r_1679)
   ceramide-1 (C26) [Golgi] ⇌ ceramide-1 (C26) [endoplasmic reticulum]

391. ceramide transport (r_1680)
   ceramide-2 (C26) [Golgi] ⇌ ceramide-2 (C26) [endoplasmic reticulum]

392. ceramide transport (r_1681)
   ceramide-4 (C26) [Golgi] ⇌ ceramide-4 (C26) [endoplasmic reticulum]

393. choline transport (r_1684)
   choline [cell envelope] ⇌ choline [cytoplasm]
   Genes: HNM1 or PNS1

394. Protein PNS1 (pH nine-sensitive protein 1) (r_4332)
   choline [cytoplasm] ⇌ choline [extracellular]
   Genes: PNS1
   Note: added after new annotation (PR #142)

395. choline transport (r_1125)
   choline [extracellular] + H+ [extracellular] → choline [cytoplasm] + H+ [cytoplasm]
   Genes: HNM1

396. citrate transport (r_1686)
   citrate [extracellular] ⇌ citrate [cytoplasm]

397. AKG transporter, mitochonrial (r_1112)
   2-oxoglutarate [cytoplasm] + citrate [mitochondrion] ⇌ 2-oxoglutarate [mitochondrion] + citrate [cytoplasm]
   Genes: YHM2
   Evidence: PMID 20371607

398. 2-oxoadipate and 2-oxoglutarate transport (r_1099)
   2-oxoadipic acid [mitochondrion] + 2-oxoglutarate [cytoplasm] ⇌ 2-oxoadipic acid [cytoplasm] + 2-oxoglutarate [mitochondrion]
   Genes: ODC2 or ODC1
   Evidence: PMID 16844075, 11013234

399. oxoglutarate/malate exchange (r_2132)
   (S)-malate [cytoplasm] + 2-oxoglutarate [mitochondrion] → (S)-malate [mitochondrion] + 2-oxoglutarate [cytoplasm]
   Genes: ODC2 or ODC1
   Evidence: PMID 16844075

400. citrate transport (r_1126)
   (S)-malate [mitochondrion] + citrate [cytoplasm] ⇌ (S)-malate [cytoplasm] + citrate [mitochondrion]
   Genes: CTP1

401. malate transport (r_1226)
   (S)-malate [cytoplasm] + phosphate [mitochondrion] → (S)-malate [mitochondrion] + phosphate [cytoplasm]
   Genes: DIC1

402. alpha-ketoglutarate/malate transporter (r_1652)
   (S)-malate [extracellular] + 2-oxoglutarate [cytoplasm] ⇌ (S)-malate [cytoplasm] + 2-oxoglutarate [extracellular]

403. citrate/malate antiport (r_1689)
   (S)-malate [cytoplasm] + citrate [peroxisome] ⇌ (S)-malate [peroxisome] + citrate [cytoplasm]

404. malate/oxaloacetate shuttle (r_1930)
   (S)-malate [peroxisome] + oxaloacetate [cytoplasm] ⇌ (S)-malate [cytoplasm] + oxaloacetate [peroxisome]

405. L-malate transport (r_1901)
   (S)-malate [extracellular] ⇌ (S)-malate [cytoplasm]

406. citrate transport (r_1127)
   citrate [cytoplasm] + phosphoenolpyruvate [mitochondrion] ⇌ citrate [mitochondrion] + phosphoenolpyruvate [cytoplasm]
   Genes: CTP1

407. citrate transport (r_1128)
   citrate [cytoplasm] + isocitrate [mitochondrion] ⇌ citrate [mitochondrion] + isocitrate [cytoplasm]
   Genes: CTP1

408. citrate/isocitrate antiport (r_1688)
   citrate [cytoplasm] + isocitrate [peroxisome] ⇌ citrate [peroxisome] + isocitrate [cytoplasm]

409. Phosphoenolpyruvate transport in via proton symport (r_4455)
   H+ [extracellular] + phosphoenolpyruvate [extracellular] ⇌ H+ [cytoplasm] + phosphoenolpyruvate [cytoplasm]
   Note: added after the Biolog update (PR #149); seed:rxn05630;phosphoenolpyruvate_P Source

410. 2-oxoglutarate transport (r_1588)
   2-oxoglutarate [extracellular] ⇌ 2-oxoglutarate [cytoplasm]

411. 2-oxoglutarate transport (r_1587)
   2-oxoglutarate [cytoplasm] ⇌ 2-oxoglutarate [nucleus]

412. AKG transporter, peroxisome (r_1647)
   2-oxoglutarate [cytoplasm] ⇌ 2-oxoglutarate [peroxisome]

413. CO2 transport (r_1691)
   CO2 [cytoplasm] ⇌ CO2 [endoplasmic reticulum]

414. CO2 transport (r_1694)
   CO2 [nucleus] ⇌ CO2 [cytoplasm]

415. CO2 transport (r_1695)
   CO2 [cytoplasm] ⇌ CO2 [peroxisome]

416. CO2 transport (r_1696)
   CO2 [cytoplasm] ⇌ CO2 [mitochondrion]

417. CO2 transport (r_1697)
   CO2 [cytoplasm] ⇌ CO2 [extracellular]

418. coenzyme A transport (r_1698)
   CoA [cytoplasm] ⇌ CoA [endoplasmic reticulum]

419. coenzyme A transport (r_1699)
   CoA [cytoplasm] ⇌ CoA [nucleus]

420. coenzyme A transport (r_1700)
   CoA [peroxisome] ⇌ CoA [cytoplasm]

421. D-arabinose transport (r_1707)
   D-arabinose [extracellular] ⇌ D-arabinose [cytoplasm]
   Genes: HXT7 or HXT4

422. D-erythrose 4-phosphate transport (r_1708)
   D-erythrose 4-phosphate [cytoplasm] ⇌ D-erythrose 4-phosphate [mitochondrion]

423. D-glucosamine 6-phosphate uniport (r_1713)
   alpha-D-glucosamine 6-phosphate [extracellular] ⇌ alpha-D-glucosamine 6-phosphate [cytoplasm]

424. D-sorbitol transport (r_1717)
   D-glucitol [extracellular] ⇌ D-glucitol [cytoplasm]
   Genes: HXT15 or HXT13 or HXT16 or HXT17

425. D-xylose transport (r_1719)
   D-xylose [extracellular] ⇌ D-xylose [cytoplasm]
   Genes: HXT4

426. dADP transport (r_1720)
   dADP [cytoplasm] ⇌ dADP [nucleus]

427. dCDP transport (r_1721)
   dCDP [cytoplasm] ⇌ dCDP [nucleus]

428. deamino-NAD+ diffusion (r_1726)
   deamido-NAD(+) [cytoplasm] ⇌ deamido-NAD(+) [nucleus]

429. deoxyadenosine transport (r_1728)
   2'-deoxyadenosine [extracellular] → 2'-deoxyadenosine [cytoplasm]

430. deoxycytidine transport (r_1731)
   deoxycytidine [extracellular] → deoxycytidine [cytoplasm]

431. deoxyguanosine transport (r_1732)
   2'-deoxyguanosine [extracellular] → 2'-deoxyguanosine [cytoplasm]

432. deoxyinosine transport (r_1733)
   2'-deoxyinosine [extracellular] → 2'-deoxyinosine [cytoplasm]

433. deoxyuridine transport (r_1735)
   2'-deoxyuridine [extracellular] → 2'-deoxyuridine [cytoplasm]
   Genes: FUI1

434. dGDP transport (r_1737)
   dGDP [cytoplasm] ⇌ dGDP [nucleus]

435. dhnpt transport (r_1738)
   7,8-dihydroneopterin [cytoplasm] ⇌ 7,8-dihydroneopterin [mitochondrion]

436. dihydrofolate transport (r_1743)
   dihydrofolic acid [cytoplasm] ⇌ dihydrofolic acid [mitochondrion]

437. dihydropteroate transport (r_1745)
   7,8-dihydropteroate [cytoplasm] ⇌ 7,8-dihydropteroate [mitochondrion]
   Note: MetaNetX ID curated (PR #220)

438. dihydroxyacetone phosphate transport (r_1746)
   dihydroxyacetone phosphate [mitochondrion] ⇌ dihydroxyacetone phosphate [cytoplasm]
   Evidence: PMID 22672422

439. dihydroxyacetone phosphate transport, cytoplasm-ER membrane (r_3535)
   dihydroxyacetone phosphate [cytoplasm] ⇌ dihydroxyacetone phosphate [endoplasmic reticulum membrane]

440. dihydroxyacetone phosphate transport, cytoplasm-lipid particle (r_3582)
   dihydroxyacetone phosphate [cytoplasm] ⇌ dihydroxyacetone phosphate [lipid particle]